GCA_029023785.1 (dienerlab/2026_strain_course): 5-aminoimidazole ribonucleotide biosynthesis II
Organism: an organism or community that the file does not name
5 reactions and 5 genes.

- H2O + PRPP + L-Glutamine => PPi + H+ + L-Glutamate + 5-Phosphoribosylamine in the cytosol. 5-phosphoribosylamine:diphosphate phospho-alpha-D-ribosyltransferase (glutamate-amidating) (EC 2.4.2.14), encoded by CP118955_1_1450. KEGG R01072; MetaNetX MNXR100287.
- ATP + Glycine + 5-Phosphoribosylamine => Phosphate + H+ + ADP + GAR in the cytosol. 5-Phospho-D-ribosylamine:glycine ligase (ADP-forming) (EC 6.3.4.13), encoded by CP118955_1_1446. KEGG R04144; MetaNetX MNXR103139.
- ATP + Formate + GAR => Phosphate + H+ + ADP + N-Formyl-GAR in the cytosol. glycinamide ribonucleotide transformylase (EC 6.3.1.21), no gene assigned. KEGG R06974; MetaNetX MNXR100042.
- H2O + ATP + L-Glutamine + N-Formyl-GAR => Phosphate + H+ + ADP + L-Glutamate + 5'-Phosphoribosylformylglycinamidine in the cytosol. 5'-Phosphoribosylformylglycinamide:L-glutamine amido-ligase (ADP-forming) (EC 6.3.5.3), encoded by CP118955_1_1451 and CP118955_1_1452. MetaNetX MNXR108904.
- ATP + 5'-Phosphoribosylformylglycinamidine => Phosphate + H+ + ADP + AIR in the cytosol. 2-(Formamido)-N1-(5-phosphoribosyl)acetamidine cyclo-ligase (ADP-forming) (EC 6.3.3.1), encoded by CP118955_1_1449. MetaNetX MNXR108734.

Genes: CP118955_1_1450, CP118955_1_1446, CP118955_1_1449, CP118955_1_1451, CP118955_1_1452